Nitrobacter winogradskyi Nb-255 SEED model (ModelSEED/ProjectNotebooks): Serine Biosynthesis
Organism: Nitrobacter winogradskyi
3 reactions and 3 genes.

- NAD + 3-Phosphoglycerate <-> NADH + H+ + 3-Phosphonooxypyruvate in the cytosol. 3-Phospho-D-glycerate:NAD+ 2-oxidoreductase (EC 1.1.1.95), encoded by peg.2771.
- 2-Oxoglutarate + phosphoserine <-> L-Glutamate + 3-Phosphonooxypyruvate in the cytosol. 3-Phosphoserine:2-oxoglutarate aminotransferase (EC 2.6.1.52), encoded by peg.2772.
- H2O + phosphoserine -> Phosphate + L-Serine + H+ in the cytosol. L-O-Phosphoserine phosphohydrolase (EC 3.1.3.3), encoded by peg.2603.

Genes: peg.2771, peg.2772, peg.2603